One subsystem of iML1515_TGECKO (SchubertP/DeleteriousGenes), a genome-scale metabolic model of Escherichia coli str. K-12 substr. MG1655: 2194 reactions and 6 genes (part 8 of 16).

967. 3UMP transport via diffusion (extracellular to periplasm) (iso3)
   3 UMP [extracellular space] + 0.587179 Outer membrane porin N [extracellular space] → 3 UMP [periplasm] + flux forward coupling for R_3UMPtex [cytosol]
   Genes: ompN

968. 3UMP transport via diffusion (extracellular to periplasm) (rev) (iso3)
   3 UMP [periplasm] + 0.587179 Outer membrane porin N [extracellular space] → 3 UMP [extracellular space] + flux reverse coupling for R_3UMPtex [cytosol]
   Genes: ompN

969. 3UMP transport via diffusion (extracellular to periplasm) (iso4)
   3 UMP [extracellular space] + 0.188196 Outer membrane porin C [extracellular space] → 3 UMP [periplasm] + flux forward coupling for R_3UMPtex [cytosol]
   Genes: ompC

970. 3UMP transport via diffusion (extracellular to periplasm) (rev) (iso4)
   3 UMP [periplasm] + 0.188196 Outer membrane porin C [extracellular space] → 3 UMP [extracellular space] + flux reverse coupling for R_3UMPtex [cytosol]
   Genes: ompC

971. Methanesulfonate transport via diffusion (extracellular to periplasm) (iso1)
   Methanesulfonate [extracellular space] + 0.712857 Outer membrane porin PhoE [extracellular space] → Methanesulfonate [periplasm] + flux forward coupling for R_MSO3tex [cytosol]
   Genes: phoE

972. Methanesulfonate transport via diffusion (extracellular to periplasm) (rev) (iso1)
   Methanesulfonate [periplasm] + 0.712857 Outer membrane porin PhoE [extracellular space] → Methanesulfonate [extracellular space] + flux reverse coupling for R_MSO3tex [cytosol]
   Genes: phoE

973. Methanesulfonate transport via diffusion (extracellular to periplasm) (iso2)
   Methanesulfonate [extracellular space] + 0.183371 Outer membrane porin F [extracellular space] → Methanesulfonate [periplasm] + flux forward coupling for R_MSO3tex [cytosol]
   Genes: ompF

974. Methanesulfonate transport via diffusion (extracellular to periplasm) (rev) (iso2)
   Methanesulfonate [periplasm] + 0.183371 Outer membrane porin F [extracellular space] → Methanesulfonate [extracellular space] + flux reverse coupling for R_MSO3tex [cytosol]
   Genes: ompF

975. Methanesulfonate transport via diffusion (extracellular to periplasm) (iso3)
   Methanesulfonate [extracellular space] + 0.587179 Outer membrane porin N [extracellular space] → Methanesulfonate [periplasm] + flux forward coupling for R_MSO3tex [cytosol]
   Genes: ompN

976. Methanesulfonate transport via diffusion (extracellular to periplasm) (rev) (iso3)
   Methanesulfonate [periplasm] + 0.587179 Outer membrane porin N [extracellular space] → Methanesulfonate [extracellular space] + flux reverse coupling for R_MSO3tex [cytosol]
   Genes: ompN

977. Methanesulfonate transport via diffusion (extracellular to periplasm) (iso4)
   Methanesulfonate [extracellular space] + 0.188196 Outer membrane porin C [extracellular space] → Methanesulfonate [periplasm] + flux forward coupling for R_MSO3tex [cytosol]
   Genes: ompC

978. Methanesulfonate transport via diffusion (extracellular to periplasm) (rev) (iso4)
   Methanesulfonate [periplasm] + 0.188196 Outer membrane porin C [extracellular space] → Methanesulfonate [extracellular space] + flux reverse coupling for R_MSO3tex [cytosol]
   Genes: ompC

979. 3GMP transport via diffusion (extracellular to periplasm) (iso1)
   Guanosine 3 phosphate [extracellular space] + 0.712857 Outer membrane porin PhoE [extracellular space] → Guanosine 3 phosphate [periplasm] + flux forward coupling for R_3GMPtex [cytosol]
   Genes: phoE

980. 3GMP transport via diffusion (extracellular to periplasm) (rev) (iso1)
   Guanosine 3 phosphate [periplasm] + 0.712857 Outer membrane porin PhoE [extracellular space] → Guanosine 3 phosphate [extracellular space] + flux reverse coupling for R_3GMPtex [cytosol]
   Genes: phoE

981. 3GMP transport via diffusion (extracellular to periplasm) (iso2)
   Guanosine 3 phosphate [extracellular space] + 0.183371 Outer membrane porin F [extracellular space] → Guanosine 3 phosphate [periplasm] + flux forward coupling for R_3GMPtex [cytosol]
   Genes: ompF

982. 3GMP transport via diffusion (extracellular to periplasm) (rev) (iso2)
   Guanosine 3 phosphate [periplasm] + 0.183371 Outer membrane porin F [extracellular space] → Guanosine 3 phosphate [extracellular space] + flux reverse coupling for R_3GMPtex [cytosol]
   Genes: ompF

983. 3GMP transport via diffusion (extracellular to periplasm) (iso3)
   Guanosine 3 phosphate [extracellular space] + 0.587179 Outer membrane porin N [extracellular space] → Guanosine 3 phosphate [periplasm] + flux forward coupling for R_3GMPtex [cytosol]
   Genes: ompN

984. 3GMP transport via diffusion (extracellular to periplasm) (rev) (iso3)
   Guanosine 3 phosphate [periplasm] + 0.587179 Outer membrane porin N [extracellular space] → Guanosine 3 phosphate [extracellular space] + flux reverse coupling for R_3GMPtex [cytosol]
   Genes: ompN

985. 3GMP transport via diffusion (extracellular to periplasm) (iso4)
   Guanosine 3 phosphate [extracellular space] + 0.188196 Outer membrane porin C [extracellular space] → Guanosine 3 phosphate [periplasm] + flux forward coupling for R_3GMPtex [cytosol]
   Genes: ompC

986. 3GMP transport via diffusion (extracellular to periplasm) (rev) (iso4)
   Guanosine 3 phosphate [periplasm] + 0.188196 Outer membrane porin C [extracellular space] → Guanosine 3 phosphate [extracellular space] + flux reverse coupling for R_3GMPtex [cytosol]
   Genes: ompC

987. Sulfate transport via diffusion (extracellular to periplasm) (iso1)
   Sulfate [extracellular space] + 0.712857 Outer membrane porin PhoE [extracellular space] → Sulfate [periplasm] + flux forward coupling for R_SO4tex [cytosol]
   Genes: phoE

988. Sulfate transport via diffusion (extracellular to periplasm) (rev) (iso1)
   Sulfate [periplasm] + 0.712857 Outer membrane porin PhoE [extracellular space] → Sulfate [extracellular space] + flux reverse coupling for R_SO4tex [cytosol]
   Genes: phoE

989. Sulfate transport via diffusion (extracellular to periplasm) (iso2)
   Sulfate [extracellular space] + 0.183371 Outer membrane porin F [extracellular space] → Sulfate [periplasm] + flux forward coupling for R_SO4tex [cytosol]
   Genes: ompF

990. Sulfate transport via diffusion (extracellular to periplasm) (rev) (iso2)
   Sulfate [periplasm] + 0.183371 Outer membrane porin F [extracellular space] → Sulfate [extracellular space] + flux reverse coupling for R_SO4tex [cytosol]
   Genes: ompF

991. Sulfate transport via diffusion (extracellular to periplasm) (iso3)
   Sulfate [extracellular space] + 0.587179 Outer membrane porin N [extracellular space] → Sulfate [periplasm] + flux forward coupling for R_SO4tex [cytosol]
   Genes: ompN

992. Sulfate transport via diffusion (extracellular to periplasm) (rev) (iso3)
   Sulfate [periplasm] + 0.587179 Outer membrane porin N [extracellular space] → Sulfate [extracellular space] + flux reverse coupling for R_SO4tex [cytosol]
   Genes: ompN

993. Sulfate transport via diffusion (extracellular to periplasm) (iso4)
   Sulfate [extracellular space] + 0.188196 Outer membrane porin C [extracellular space] → Sulfate [periplasm] + flux forward coupling for R_SO4tex [cytosol]
   Genes: ompC

994. Sulfate transport via diffusion (extracellular to periplasm) (rev) (iso4)
   Sulfate [periplasm] + 0.188196 Outer membrane porin C [extracellular space] → Sulfate [extracellular space] + flux reverse coupling for R_SO4tex [cytosol]
   Genes: ompC

995. Dopamine transport via diffusion (extracellular to periplasm) (iso1)
   Dopamine [extracellular space] + 0.712857 Outer membrane porin PhoE [extracellular space] → Dopamine [periplasm] + flux forward coupling for R_DOPAtex [cytosol]
   Genes: phoE

996. Dopamine transport via diffusion (extracellular to periplasm) (rev) (iso1)
   Dopamine [periplasm] + 0.712857 Outer membrane porin PhoE [extracellular space] → Dopamine [extracellular space] + flux reverse coupling for R_DOPAtex [cytosol]
   Genes: phoE

997. Dopamine transport via diffusion (extracellular to periplasm) (iso2)
   Dopamine [extracellular space] + 0.183371 Outer membrane porin F [extracellular space] → Dopamine [periplasm] + flux forward coupling for R_DOPAtex [cytosol]
   Genes: ompF

998. Dopamine transport via diffusion (extracellular to periplasm) (rev) (iso2)
   Dopamine [periplasm] + 0.183371 Outer membrane porin F [extracellular space] → Dopamine [extracellular space] + flux reverse coupling for R_DOPAtex [cytosol]
   Genes: ompF

999. Dopamine transport via diffusion (extracellular to periplasm) (iso3)
   Dopamine [extracellular space] + 0.587179 Outer membrane porin N [extracellular space] → Dopamine [periplasm] + flux forward coupling for R_DOPAtex [cytosol]
   Genes: ompN

1000. Dopamine transport via diffusion (extracellular to periplasm) (rev) (iso3)
   Dopamine [periplasm] + 0.587179 Outer membrane porin N [extracellular space] → Dopamine [extracellular space] + flux reverse coupling for R_DOPAtex [cytosol]
   Genes: ompN

1001. Dopamine transport via diffusion (extracellular to periplasm) (iso4)
   Dopamine [extracellular space] + 0.188196 Outer membrane porin C [extracellular space] → Dopamine [periplasm] + flux forward coupling for R_DOPAtex [cytosol]
   Genes: ompC

1002. Dopamine transport via diffusion (extracellular to periplasm) (rev) (iso4)
   Dopamine [periplasm] + 0.188196 Outer membrane porin C [extracellular space] → Dopamine [extracellular space] + flux reverse coupling for R_DOPAtex [cytosol]
   Genes: ompC

1003. 4-hydroxyphenylacetaldehyde transport via diffusion (extracellular to periplasm) (iso1)
   4-Hydroxyphenylacetaldehyde [extracellular space] + 0.712857 Outer membrane porin PhoE [extracellular space] → 4-Hydroxyphenylacetaldehyde [periplasm] + flux forward coupling for R_4HOXPACDtex [cytosol]
   Genes: phoE

1004. 4-hydroxyphenylacetaldehyde transport via diffusion (extracellular to periplasm) (rev) (iso1)
   4-Hydroxyphenylacetaldehyde [periplasm] + 0.712857 Outer membrane porin PhoE [extracellular space] → 4-Hydroxyphenylacetaldehyde [extracellular space] + flux reverse coupling for R_4HOXPACDtex [cytosol]
   Genes: phoE

1005. 4-hydroxyphenylacetaldehyde transport via diffusion (extracellular to periplasm) (iso2)
   4-Hydroxyphenylacetaldehyde [extracellular space] + 0.136289 Outer membrane porin F [extracellular space] → 4-Hydroxyphenylacetaldehyde [periplasm] + flux forward coupling for R_4HOXPACDtex [cytosol]
   Genes: ompF

1006. 4-hydroxyphenylacetaldehyde transport via diffusion (extracellular to periplasm) (rev) (iso2)
   4-Hydroxyphenylacetaldehyde [periplasm] + 0.136289 Outer membrane porin F [extracellular space] → 4-Hydroxyphenylacetaldehyde [extracellular space] + flux reverse coupling for R_4HOXPACDtex [cytosol]
   Genes: ompF

1007. 4-hydroxyphenylacetaldehyde transport via diffusion (extracellular to periplasm) (iso3)
   4-Hydroxyphenylacetaldehyde [extracellular space] + 0.587179 Outer membrane porin N [extracellular space] → 4-Hydroxyphenylacetaldehyde [periplasm] + flux forward coupling for R_4HOXPACDtex [cytosol]
   Genes: ompN

1008. 4-hydroxyphenylacetaldehyde transport via diffusion (extracellular to periplasm) (rev) (iso3)
   4-Hydroxyphenylacetaldehyde [periplasm] + 0.587179 Outer membrane porin N [extracellular space] → 4-Hydroxyphenylacetaldehyde [extracellular space] + flux reverse coupling for R_4HOXPACDtex [cytosol]
   Genes: ompN

1009. 4-hydroxyphenylacetaldehyde transport via diffusion (extracellular to periplasm) (iso4)
   4-Hydroxyphenylacetaldehyde [extracellular space] + 0.134426 Outer membrane porin C [extracellular space] → 4-Hydroxyphenylacetaldehyde [periplasm] + flux forward coupling for R_4HOXPACDtex [cytosol]
   Genes: ompC

1010. 4-hydroxyphenylacetaldehyde transport via diffusion (extracellular to periplasm) (rev) (iso4)
   4-Hydroxyphenylacetaldehyde [periplasm] + 0.134426 Outer membrane porin C [extracellular space] → 4-Hydroxyphenylacetaldehyde [extracellular space] + flux reverse coupling for R_4HOXPACDtex [cytosol]
   Genes: ompC

1011. Spermidine transport via diffusion (extracellular to periplasm) (iso1)
   Spermidine [extracellular space] + 0.712857 Outer membrane porin PhoE [extracellular space] → Spermidine [periplasm] + flux forward coupling for R_SPMDtex [cytosol]
   Genes: phoE

1012. Spermidine transport via diffusion (extracellular to periplasm) (rev) (iso1)
   Spermidine [periplasm] + 0.712857 Outer membrane porin PhoE [extracellular space] → Spermidine [extracellular space] + flux reverse coupling for R_SPMDtex [cytosol]
   Genes: phoE

1013. Spermidine transport via diffusion (extracellular to periplasm) (iso2)
   Spermidine [extracellular space] + 0.183371 Outer membrane porin F [extracellular space] → Spermidine [periplasm] + flux forward coupling for R_SPMDtex [cytosol]
   Genes: ompF

1014. Spermidine transport via diffusion (extracellular to periplasm) (rev) (iso2)
   Spermidine [periplasm] + 0.183371 Outer membrane porin F [extracellular space] → Spermidine [extracellular space] + flux reverse coupling for R_SPMDtex [cytosol]
   Genes: ompF

1015. Spermidine transport via diffusion (extracellular to periplasm) (iso3)
   Spermidine [extracellular space] + 0.587179 Outer membrane porin N [extracellular space] → Spermidine [periplasm] + flux forward coupling for R_SPMDtex [cytosol]
   Genes: ompN

1016. Spermidine transport via diffusion (extracellular to periplasm) (rev) (iso3)
   Spermidine [periplasm] + 0.587179 Outer membrane porin N [extracellular space] → Spermidine [extracellular space] + flux reverse coupling for R_SPMDtex [cytosol]
   Genes: ompN

1017. Spermidine transport via diffusion (extracellular to periplasm) (iso4)
   Spermidine [extracellular space] + 0.188196 Outer membrane porin C [extracellular space] → Spermidine [periplasm] + flux forward coupling for R_SPMDtex [cytosol]
   Genes: ompC

1018. Spermidine transport via diffusion (extracellular to periplasm) (rev) (iso4)
   Spermidine [periplasm] + 0.188196 Outer membrane porin C [extracellular space] → Spermidine [extracellular space] + flux reverse coupling for R_SPMDtex [cytosol]
   Genes: ompC

1019. Ethanolamine transport via diffusion (extracellular) (iso1)
   Ethanolamine [extracellular space] + 0.712857 Outer membrane porin PhoE [extracellular space] → Ethanolamine [periplasm] + flux forward coupling for R_ETHAtex [cytosol]
   Genes: phoE

1020. Ethanolamine transport via diffusion (extracellular) (rev) (iso1)
   Ethanolamine [periplasm] + 0.712857 Outer membrane porin PhoE [extracellular space] → Ethanolamine [extracellular space] + flux reverse coupling for R_ETHAtex [cytosol]
   Genes: phoE

1021. Ethanolamine transport via diffusion (extracellular) (iso2)
   Ethanolamine [extracellular space] + 0.183371 Outer membrane porin F [extracellular space] → Ethanolamine [periplasm] + flux forward coupling for R_ETHAtex [cytosol]
   Genes: ompF

1022. Ethanolamine transport via diffusion (extracellular) (rev) (iso2)
   Ethanolamine [periplasm] + 0.183371 Outer membrane porin F [extracellular space] → Ethanolamine [extracellular space] + flux reverse coupling for R_ETHAtex [cytosol]
   Genes: ompF

1023. Ethanolamine transport via diffusion (extracellular) (iso3)
   Ethanolamine [extracellular space] + 0.587179 Outer membrane porin N [extracellular space] → Ethanolamine [periplasm] + flux forward coupling for R_ETHAtex [cytosol]
   Genes: ompN

1024. Ethanolamine transport via diffusion (extracellular) (rev) (iso3)
   Ethanolamine [periplasm] + 0.587179 Outer membrane porin N [extracellular space] → Ethanolamine [extracellular space] + flux reverse coupling for R_ETHAtex [cytosol]
   Genes: ompN

1025. Ethanolamine transport via diffusion (extracellular) (iso4)
   Ethanolamine [extracellular space] + 0.188196 Outer membrane porin C [extracellular space] → Ethanolamine [periplasm] + flux forward coupling for R_ETHAtex [cytosol]
   Genes: ompC

1026. Ethanolamine transport via diffusion (extracellular) (rev) (iso4)
   Ethanolamine [periplasm] + 0.188196 Outer membrane porin C [extracellular space] → Ethanolamine [extracellular space] + flux reverse coupling for R_ETHAtex [cytosol]
   Genes: ompC

1027. Glycerophosphserine transport via diffusion (extracellular to periplasm) (iso1)
   Glycerophosphoserine [extracellular space] + 0.712857 Outer membrane porin PhoE [extracellular space] → Glycerophosphoserine [periplasm] + flux forward coupling for R_G3PStex [cytosol]
   Genes: phoE

1028. Glycerophosphserine transport via diffusion (extracellular to periplasm) (rev) (iso1)
   Glycerophosphoserine [periplasm] + 0.712857 Outer membrane porin PhoE [extracellular space] → Glycerophosphoserine [extracellular space] + flux reverse coupling for R_G3PStex [cytosol]
   Genes: phoE

1029. Glycerophosphserine transport via diffusion (extracellular to periplasm) (iso2)
   Glycerophosphoserine [extracellular space] + 0.183371 Outer membrane porin F [extracellular space] → Glycerophosphoserine [periplasm] + flux forward coupling for R_G3PStex [cytosol]
   Genes: ompF

1030. Glycerophosphserine transport via diffusion (extracellular to periplasm) (rev) (iso2)
   Glycerophosphoserine [periplasm] + 0.183371 Outer membrane porin F [extracellular space] → Glycerophosphoserine [extracellular space] + flux reverse coupling for R_G3PStex [cytosol]
   Genes: ompF

1031. Glycerophosphserine transport via diffusion (extracellular to periplasm) (iso3)
   Glycerophosphoserine [extracellular space] + 0.587179 Outer membrane porin N [extracellular space] → Glycerophosphoserine [periplasm] + flux forward coupling for R_G3PStex [cytosol]
   Genes: ompN

1032. Glycerophosphserine transport via diffusion (extracellular to periplasm) (rev) (iso3)
   Glycerophosphoserine [periplasm] + 0.587179 Outer membrane porin N [extracellular space] → Glycerophosphoserine [extracellular space] + flux reverse coupling for R_G3PStex [cytosol]
   Genes: ompN

1033. Glycerophosphserine transport via diffusion (extracellular to periplasm) (iso4)
   Glycerophosphoserine [extracellular space] + 0.188196 Outer membrane porin C [extracellular space] → Glycerophosphoserine [periplasm] + flux forward coupling for R_G3PStex [cytosol]
   Genes: ompC

1034. Glycerophosphserine transport via diffusion (extracellular to periplasm) (rev) (iso4)
   Glycerophosphoserine [periplasm] + 0.188196 Outer membrane porin C [extracellular space] → Glycerophosphoserine [extracellular space] + flux reverse coupling for R_G3PStex [cytosol]
   Genes: ompC

1035. Succinate transport via diffusion (extracellular to periplasm) (iso1)
   Succinate [extracellular space] + 0.712857 Outer membrane porin PhoE [extracellular space] → Succinate [periplasm] + flux forward coupling for R_SUCCtex [cytosol]
   Genes: phoE

1036. Succinate transport via diffusion (extracellular to periplasm) (rev) (iso1)
   Succinate [periplasm] + 0.712857 Outer membrane porin PhoE [extracellular space] → Succinate [extracellular space] + flux reverse coupling for R_SUCCtex [cytosol]
   Genes: phoE

1037. Succinate transport via diffusion (extracellular to periplasm) (iso2)
   Succinate [extracellular space] + 0.183371 Outer membrane porin F [extracellular space] → Succinate [periplasm] + flux forward coupling for R_SUCCtex [cytosol]
   Genes: ompF

1038. Succinate transport via diffusion (extracellular to periplasm) (rev) (iso2)
   Succinate [periplasm] + 0.183371 Outer membrane porin F [extracellular space] → Succinate [extracellular space] + flux reverse coupling for R_SUCCtex [cytosol]
   Genes: ompF

1039. Succinate transport via diffusion (extracellular to periplasm) (iso3)
   Succinate [extracellular space] + 0.587179 Outer membrane porin N [extracellular space] → Succinate [periplasm] + flux forward coupling for R_SUCCtex [cytosol]
   Genes: ompN

1040. Succinate transport via diffusion (extracellular to periplasm) (rev) (iso3)
   Succinate [periplasm] + 0.587179 Outer membrane porin N [extracellular space] → Succinate [extracellular space] + flux reverse coupling for R_SUCCtex [cytosol]
   Genes: ompN

1041. Succinate transport via diffusion (extracellular to periplasm) (iso4)
   Succinate [extracellular space] + 0.188196 Outer membrane porin C [extracellular space] → Succinate [periplasm] + flux forward coupling for R_SUCCtex [cytosol]
   Genes: ompC

1042. Succinate transport via diffusion (extracellular to periplasm) (rev) (iso4)
   Succinate [periplasm] + 0.188196 Outer membrane porin C [extracellular space] → Succinate [extracellular space] + flux reverse coupling for R_SUCCtex [cytosol]
   Genes: ompC

1043. Sucrose transport transport via diffusion (extracellular to periplasm) (iso1)
   Sucrose [extracellular space] + 0.712857 Outer membrane porin PhoE [extracellular space] → Sucrose [periplasm] + flux forward coupling for R_SUCRtex [cytosol]
   Genes: phoE

1044. Sucrose transport transport via diffusion (extracellular to periplasm) (rev) (iso1)
   Sucrose [periplasm] + 0.712857 Outer membrane porin PhoE [extracellular space] → Sucrose [extracellular space] + flux reverse coupling for R_SUCRtex [cytosol]
   Genes: phoE

1045. Sucrose transport transport via diffusion (extracellular to periplasm) (iso2)
   Sucrose [extracellular space] + 0.136289 Outer membrane porin F [extracellular space] → Sucrose [periplasm] + flux forward coupling for R_SUCRtex [cytosol]
   Genes: ompF

1046. Sucrose transport transport via diffusion (extracellular to periplasm) (rev) (iso2)
   Sucrose [periplasm] + 0.136289 Outer membrane porin F [extracellular space] → Sucrose [extracellular space] + flux reverse coupling for R_SUCRtex [cytosol]
   Genes: ompF

1047. Sucrose transport transport via diffusion (extracellular to periplasm) (iso3)
   Sucrose [extracellular space] + 0.587179 Outer membrane porin N [extracellular space] → Sucrose [periplasm] + flux forward coupling for R_SUCRtex [cytosol]
   Genes: ompN

1048. Sucrose transport transport via diffusion (extracellular to periplasm) (rev) (iso3)
   Sucrose [periplasm] + 0.587179 Outer membrane porin N [extracellular space] → Sucrose [extracellular space] + flux reverse coupling for R_SUCRtex [cytosol]
   Genes: ompN

1049. Sucrose transport transport via diffusion (extracellular to periplasm) (iso4)
   Sucrose [extracellular space] + 0.134426 Outer membrane porin C [extracellular space] → Sucrose [periplasm] + flux forward coupling for R_SUCRtex [cytosol]
   Genes: ompC

1050. Sucrose transport transport via diffusion (extracellular to periplasm) (rev) (iso4)
   Sucrose [periplasm] + 0.134426 Outer membrane porin C [extracellular space] → Sucrose [extracellular space] + flux reverse coupling for R_SUCRtex [cytosol]
   Genes: ompC

1051. Glycerol-2-phosphate transport via diffusion (extracellular to periplasm) (iso1)
   Glycerol 2-phosphate [extracellular space] + 0.712857 Outer membrane porin PhoE [extracellular space] → Glycerol 2-phosphate [periplasm] + flux forward coupling for R_GLYC2Ptex [cytosol]
   Genes: phoE

1052. Glycerol-2-phosphate transport via diffusion (extracellular to periplasm) (rev) (iso1)
   Glycerol 2-phosphate [periplasm] + 0.712857 Outer membrane porin PhoE [extracellular space] → Glycerol 2-phosphate [extracellular space] + flux reverse coupling for R_GLYC2Ptex [cytosol]
   Genes: phoE

1053. Glycerol-2-phosphate transport via diffusion (extracellular to periplasm) (iso2)
   Glycerol 2-phosphate [extracellular space] + 0.183371 Outer membrane porin F [extracellular space] → Glycerol 2-phosphate [periplasm] + flux forward coupling for R_GLYC2Ptex [cytosol]
   Genes: ompF

1054. Glycerol-2-phosphate transport via diffusion (extracellular to periplasm) (rev) (iso2)
   Glycerol 2-phosphate [periplasm] + 0.183371 Outer membrane porin F [extracellular space] → Glycerol 2-phosphate [extracellular space] + flux reverse coupling for R_GLYC2Ptex [cytosol]
   Genes: ompF

1055. Glycerol-2-phosphate transport via diffusion (extracellular to periplasm) (iso3)
   Glycerol 2-phosphate [extracellular space] + 0.587179 Outer membrane porin N [extracellular space] → Glycerol 2-phosphate [periplasm] + flux forward coupling for R_GLYC2Ptex [cytosol]
   Genes: ompN

1056. Glycerol-2-phosphate transport via diffusion (extracellular to periplasm) (rev) (iso3)
   Glycerol 2-phosphate [periplasm] + 0.587179 Outer membrane porin N [extracellular space] → Glycerol 2-phosphate [extracellular space] + flux reverse coupling for R_GLYC2Ptex [cytosol]
   Genes: ompN

1057. Glycerol-2-phosphate transport via diffusion (extracellular to periplasm) (iso4)
   Glycerol 2-phosphate [extracellular space] + 0.188196 Outer membrane porin C [extracellular space] → Glycerol 2-phosphate [periplasm] + flux forward coupling for R_GLYC2Ptex [cytosol]
   Genes: ompC

1058. Glycerol-2-phosphate transport via diffusion (extracellular to periplasm) (rev) (iso4)
   Glycerol 2-phosphate [periplasm] + 0.188196 Outer membrane porin C [extracellular space] → Glycerol 2-phosphate [extracellular space] + flux reverse coupling for R_GLYC2Ptex [cytosol]
   Genes: ompC

1059. Phospho-L-serine transport via diffusion (extracellular to periplasm) (iso1)
   O-Phospho-L-serine [extracellular space] + 0.712857 Outer membrane porin PhoE [extracellular space] → O-Phospho-L-serine [periplasm] + flux forward coupling for R_PSERtex [cytosol]
   Genes: phoE

1060. Phospho-L-serine transport via diffusion (extracellular to periplasm) (rev) (iso1)
   O-Phospho-L-serine [periplasm] + 0.712857 Outer membrane porin PhoE [extracellular space] → O-Phospho-L-serine [extracellular space] + flux reverse coupling for R_PSERtex [cytosol]
   Genes: phoE

1061. Phospho-L-serine transport via diffusion (extracellular to periplasm) (iso2)
   O-Phospho-L-serine [extracellular space] + 0.183371 Outer membrane porin F [extracellular space] → O-Phospho-L-serine [periplasm] + flux forward coupling for R_PSERtex [cytosol]
   Genes: ompF

1062. Phospho-L-serine transport via diffusion (extracellular to periplasm) (rev) (iso2)
   O-Phospho-L-serine [periplasm] + 0.183371 Outer membrane porin F [extracellular space] → O-Phospho-L-serine [extracellular space] + flux reverse coupling for R_PSERtex [cytosol]
   Genes: ompF

1063. Phospho-L-serine transport via diffusion (extracellular to periplasm) (iso3)
   O-Phospho-L-serine [extracellular space] + 0.587179 Outer membrane porin N [extracellular space] → O-Phospho-L-serine [periplasm] + flux forward coupling for R_PSERtex [cytosol]
   Genes: ompN

1064. Phospho-L-serine transport via diffusion (extracellular to periplasm) (rev) (iso3)
   O-Phospho-L-serine [periplasm] + 0.587179 Outer membrane porin N [extracellular space] → O-Phospho-L-serine [extracellular space] + flux reverse coupling for R_PSERtex [cytosol]
   Genes: ompN

1065. Phospho-L-serine transport via diffusion (extracellular to periplasm) (iso4)
   O-Phospho-L-serine [extracellular space] + 0.188196 Outer membrane porin C [extracellular space] → O-Phospho-L-serine [periplasm] + flux forward coupling for R_PSERtex [cytosol]
   Genes: ompC

1066. Phospho-L-serine transport via diffusion (extracellular to periplasm) (rev) (iso4)
   O-Phospho-L-serine [periplasm] + 0.188196 Outer membrane porin C [extracellular space] → O-Phospho-L-serine [extracellular space] + flux reverse coupling for R_PSERtex [cytosol]
   Genes: ompC

1067. Tartrate transport via diffusion (extracellular to periplasm) (iso1)
   L-tartrate [extracellular space] + 0.712857 Outer membrane porin PhoE [extracellular space] → L-tartrate [periplasm] + flux forward coupling for R_TARTRtex [cytosol]
   Genes: phoE

1068. Tartrate transport via diffusion (extracellular to periplasm) (rev) (iso1)
   L-tartrate [periplasm] + 0.712857 Outer membrane porin PhoE [extracellular space] → L-tartrate [extracellular space] + flux reverse coupling for R_TARTRtex [cytosol]
   Genes: phoE

1069. Tartrate transport via diffusion (extracellular to periplasm) (iso2)
   L-tartrate [extracellular space] + 0.183371 Outer membrane porin F [extracellular space] → L-tartrate [periplasm] + flux forward coupling for R_TARTRtex [cytosol]
   Genes: ompF

1070. Tartrate transport via diffusion (extracellular to periplasm) (rev) (iso2)
   L-tartrate [periplasm] + 0.183371 Outer membrane porin F [extracellular space] → L-tartrate [extracellular space] + flux reverse coupling for R_TARTRtex [cytosol]
   Genes: ompF

1071. Tartrate transport via diffusion (extracellular to periplasm) (iso3)
   L-tartrate [extracellular space] + 0.587179 Outer membrane porin N [extracellular space] → L-tartrate [periplasm] + flux forward coupling for R_TARTRtex [cytosol]
   Genes: ompN

1072. Tartrate transport via diffusion (extracellular to periplasm) (rev) (iso3)
   L-tartrate [periplasm] + 0.587179 Outer membrane porin N [extracellular space] → L-tartrate [extracellular space] + flux reverse coupling for R_TARTRtex [cytosol]
   Genes: ompN

1073. Tartrate transport via diffusion (extracellular to periplasm) (iso4)
   L-tartrate [extracellular space] + 0.188196 Outer membrane porin C [extracellular space] → L-tartrate [periplasm] + flux forward coupling for R_TARTRtex [cytosol]
   Genes: ompC

1074. Tartrate transport via diffusion (extracellular to periplasm) (rev) (iso4)
   L-tartrate [periplasm] + 0.188196 Outer membrane porin C [extracellular space] → L-tartrate [extracellular space] + flux reverse coupling for R_TARTRtex [cytosol]
   Genes: ompC

1075. Ribose 5-phosphate transport via diffusion (extracellular to periplasm) (iso1)
   Alpha-D-Ribose 5-phosphate [extracellular space] + 0.712857 Outer membrane porin PhoE [extracellular space] → Alpha-D-Ribose 5-phosphate [periplasm] + flux forward coupling for R_R5Ptex [cytosol]
   Genes: phoE

1076. Ribose 5-phosphate transport via diffusion (extracellular to periplasm) (rev) (iso1)
   Alpha-D-Ribose 5-phosphate [periplasm] + 0.712857 Outer membrane porin PhoE [extracellular space] → Alpha-D-Ribose 5-phosphate [extracellular space] + flux reverse coupling for R_R5Ptex [cytosol]
   Genes: phoE

1077. Ribose 5-phosphate transport via diffusion (extracellular to periplasm) (iso2)
   Alpha-D-Ribose 5-phosphate [extracellular space] + 0.183371 Outer membrane porin F [extracellular space] → Alpha-D-Ribose 5-phosphate [periplasm] + flux forward coupling for R_R5Ptex [cytosol]
   Genes: ompF

1078. Ribose 5-phosphate transport via diffusion (extracellular to periplasm) (rev) (iso2)
   Alpha-D-Ribose 5-phosphate [periplasm] + 0.183371 Outer membrane porin F [extracellular space] → Alpha-D-Ribose 5-phosphate [extracellular space] + flux reverse coupling for R_R5Ptex [cytosol]
   Genes: ompF

1079. Ribose 5-phosphate transport via diffusion (extracellular to periplasm) (iso3)
   Alpha-D-Ribose 5-phosphate [extracellular space] + 0.587179 Outer membrane porin N [extracellular space] → Alpha-D-Ribose 5-phosphate [periplasm] + flux forward coupling for R_R5Ptex [cytosol]
   Genes: ompN

1080. Ribose 5-phosphate transport via diffusion (extracellular to periplasm) (rev) (iso3)
   Alpha-D-Ribose 5-phosphate [periplasm] + 0.587179 Outer membrane porin N [extracellular space] → Alpha-D-Ribose 5-phosphate [extracellular space] + flux reverse coupling for R_R5Ptex [cytosol]
   Genes: ompN

1081. Ribose 5-phosphate transport via diffusion (extracellular to periplasm) (iso4)
   Alpha-D-Ribose 5-phosphate [extracellular space] + 0.188196 Outer membrane porin C [extracellular space] → Alpha-D-Ribose 5-phosphate [periplasm] + flux forward coupling for R_R5Ptex [cytosol]
   Genes: ompC

1082. Ribose 5-phosphate transport via diffusion (extracellular to periplasm) (rev) (iso4)
   Alpha-D-Ribose 5-phosphate [periplasm] + 0.188196 Outer membrane porin C [extracellular space] → Alpha-D-Ribose 5-phosphate [extracellular space] + flux reverse coupling for R_R5Ptex [cytosol]
   Genes: ompC

1083. Phospho-L-threonine transport via diffusion (extracellular to periplasm) (iso1)
   L-Threonine O-3-phosphate [extracellular space] + 0.712857 Outer membrane porin PhoE [extracellular space] → L-Threonine O-3-phosphate [periplasm] + flux forward coupling for R_THRPtex [cytosol]
   Genes: phoE

1084. Phospho-L-threonine transport via diffusion (extracellular to periplasm) (rev) (iso1)
   L-Threonine O-3-phosphate [periplasm] + 0.712857 Outer membrane porin PhoE [extracellular space] → L-Threonine O-3-phosphate [extracellular space] + flux reverse coupling for R_THRPtex [cytosol]
   Genes: phoE

1085. Phospho-L-threonine transport via diffusion (extracellular to periplasm) (iso2)
   L-Threonine O-3-phosphate [extracellular space] + 0.183371 Outer membrane porin F [extracellular space] → L-Threonine O-3-phosphate [periplasm] + flux forward coupling for R_THRPtex [cytosol]
   Genes: ompF

1086. Phospho-L-threonine transport via diffusion (extracellular to periplasm) (rev) (iso2)
   L-Threonine O-3-phosphate [periplasm] + 0.183371 Outer membrane porin F [extracellular space] → L-Threonine O-3-phosphate [extracellular space] + flux reverse coupling for R_THRPtex [cytosol]
   Genes: ompF

1087. Phospho-L-threonine transport via diffusion (extracellular to periplasm) (iso3)
   L-Threonine O-3-phosphate [extracellular space] + 0.587179 Outer membrane porin N [extracellular space] → L-Threonine O-3-phosphate [periplasm] + flux forward coupling for R_THRPtex [cytosol]
   Genes: ompN

1088. Phospho-L-threonine transport via diffusion (extracellular to periplasm) (rev) (iso3)
   L-Threonine O-3-phosphate [periplasm] + 0.587179 Outer membrane porin N [extracellular space] → L-Threonine O-3-phosphate [extracellular space] + flux reverse coupling for R_THRPtex [cytosol]
   Genes: ompN

1089. Phospho-L-threonine transport via diffusion (extracellular to periplasm) (iso4)
   L-Threonine O-3-phosphate [extracellular space] + 0.188196 Outer membrane porin C [extracellular space] → L-Threonine O-3-phosphate [periplasm] + flux forward coupling for R_THRPtex [cytosol]
   Genes: ompC

1090. Phospho-L-threonine transport via diffusion (extracellular to periplasm) (rev) (iso4)
   L-Threonine O-3-phosphate [periplasm] + 0.188196 Outer membrane porin C [extracellular space] → L-Threonine O-3-phosphate [extracellular space] + flux reverse coupling for R_THRPtex [cytosol]
   Genes: ompC

1091. Phopho-L-tyrosine transport via diffusion (extracellular to periplasm) (iso1)
   Phosphotyrosine [extracellular space] + 0.712857 Outer membrane porin PhoE [extracellular space] → Phosphotyrosine [periplasm] + flux forward coupling for R_TYRPtex [cytosol]
   Genes: phoE

1092. Phopho-L-tyrosine transport via diffusion (extracellular to periplasm) (rev) (iso1)
   Phosphotyrosine [periplasm] + 0.712857 Outer membrane porin PhoE [extracellular space] → Phosphotyrosine [extracellular space] + flux reverse coupling for R_TYRPtex [cytosol]
   Genes: phoE

1093. Phopho-L-tyrosine transport via diffusion (extracellular to periplasm) (iso2)
   Phosphotyrosine [extracellular space] + 0.183371 Outer membrane porin F [extracellular space] → Phosphotyrosine [periplasm] + flux forward coupling for R_TYRPtex [cytosol]
   Genes: ompF

1094. Phopho-L-tyrosine transport via diffusion (extracellular to periplasm) (rev) (iso2)
   Phosphotyrosine [periplasm] + 0.183371 Outer membrane porin F [extracellular space] → Phosphotyrosine [extracellular space] + flux reverse coupling for R_TYRPtex [cytosol]
   Genes: ompF

1095. Phopho-L-tyrosine transport via diffusion (extracellular to periplasm) (iso3)
   Phosphotyrosine [extracellular space] + 0.587179 Outer membrane porin N [extracellular space] → Phosphotyrosine [periplasm] + flux forward coupling for R_TYRPtex [cytosol]
   Genes: ompN

1096. Phopho-L-tyrosine transport via diffusion (extracellular to periplasm) (rev) (iso3)
   Phosphotyrosine [periplasm] + 0.587179 Outer membrane porin N [extracellular space] → Phosphotyrosine [extracellular space] + flux reverse coupling for R_TYRPtex [cytosol]
   Genes: ompN

1097. Phopho-L-tyrosine transport via diffusion (extracellular to periplasm) (iso4)
   Phosphotyrosine [extracellular space] + 0.188196 Outer membrane porin C [extracellular space] → Phosphotyrosine [periplasm] + flux forward coupling for R_TYRPtex [cytosol]
   Genes: ompC

Subsystem: Transport, Outer Membrane Porin